Pathway: Metabolic pathways - Synechococcus sp. RCC307 (part 2 of 6)
KEGG pathway syr01100
Organism: Synechococcus sp. RCC307 (Prokaryotes > Bacteria > Cyanobacteriota > Synechococcus)
Projected from a reference pathway through KEGG orthologs, so not all of it need apply to this organism.

PreQ1 biosynthesis, GTP => 7-Aminomethyl-7-deazaguanine (module M00988, complete in this genome):
5) 7,8-Dihydroneopterin 3'-triphosphate <=> 6-Carboxy-5,6,7,8-tetrahydropterin. 7,8-Dihydroneopterin 3'-triphosphate + H2O <=> 6-Carboxy-5,6,7,8-tetrahydropterin + Acetaldehyde + Triphosphate (R09959, EC 4.1.2.50). Catalysed by 6-pyruvoyltetrahydropterin/6-carboxytetrahydropterin synthase: SynRCC307_0292, SynRCC307_1620.
6) 6-Carboxy-5,6,7,8-tetrahydropterin <=> 7-Carboxy-7-carbaguanine. 6-Carboxy-5,6,7,8-tetrahydropterin <=> 7-Carboxy-7-carbaguanine + Ammonia (R10002, EC 4.3.99.3). Catalysed by 7-carboxy-7-deazaguanine synthase: SynRCC307_2443.
7) 7-Carboxy-7-carbaguanine <=> 7-Cyano-7-carbaguanine. 2 ATP + Ammonia + 7-Carboxy-7-carbaguanine <=> 2 AMP + 2 Diphosphate + 7-Cyano-7-carbaguanine (R09978, EC 6.3.4.20). Catalysed by 7-cyano-7-deazaguanine synthase: exsB (SynRCC307_2444).
8) 7-Cyano-7-carbaguanine <=> 7-Aminomethyl-7-carbaguanine. 7-Aminomethyl-7-carbaguanine + 2 NADP+ <=> 7-Cyano-7-carbaguanine + 2 NADPH + 2 H+ (R07605, EC 1.7.1.13). Catalysed by 7-cyano-7-deazaguanine reductase: SynRCC307_1894.

Citrate cycle, first carbon oxidation, oxaloacetate => 2-oxoglutarate (module M00010, complete in this genome):
1) Oxaloacetate + Acetyl-CoA <=> Citrate. Citrate + CoA <=> Acetyl-CoA + H2O + Oxaloacetate (R00351, EC 2.3.3.5). Catalysed by 2-methylcitrate synthase: gltA (SynRCC307_2276).
2) Citrate <=> Isocitrate. Citrate <=> cis-Aconitate + H2O (R01325, EC 4.2.1.3). Catalysed by aconitate hydratase 2 / 2-methylisocitrate dehydratase: acnB (SynRCC307_2508). Then: Isocitrate <=> cis-Aconitate + H2O (R01900, EC 4.2.1.3). Catalysed by aconitate hydratase 2 / 2-methylisocitrate dehydratase: acnB. Alternatively: Citrate <=> Isocitrate (R01324, EC 4.2.1.3). Catalysed by aconitate hydratase 2 / 2-methylisocitrate dehydratase: acnB.
3) Isocitrate <=> 2-Oxoglutarate. Isocitrate + NADP+ <=> Oxalosuccinate + NADPH + H+ (R01899, EC 1.1.1.42). Catalysed by isocitrate dehydrogenase: icd (SynRCC307_0153). Then: Oxalosuccinate <=> 2-Oxoglutarate + CO2 (R00268, EC 1.1.1.42). Catalysed by isocitrate dehydrogenase: icd. Alternatively: Isocitrate + NADP+ <=> 2-Oxoglutarate + CO2 + NADPH + H+ (R00267, EC 1.1.1.42). Catalysed by isocitrate dehydrogenase: icd.

Glycolysis, core module involving three-carbon compounds (module M00002, complete in this genome):
1) Glycerone phosphate <=> D-Glyceraldehyde 3-phosphate. Reaction R01015 (tpiA), as in step 4 of module M00165.
2) D-Glyceraldehyde 3-phosphate <=> 3-Phospho-D-glyceroyl phosphate. Reaction R01061 (gap1), as in step 3 of module M00165. Alternatively: Reaction R01063 (gap1), as in step 3 of module M00165.
3) 3-Phospho-D-glyceroyl phosphate <=> 3-Phospho-D-glycerate. Reaction R01512 (pgk), as in step 2 of module M00165.
4) 3-Phospho-D-glycerate <=> 2-Phospho-D-glycerate. 2-Phospho-D-glycerate <=> 3-Phospho-D-glycerate (R01518, EC 5.4.2.12). Catalysed by 2,3-bisphosphoglycerate-independent phosphoglycerate mutase: gpmI (SynRCC307_1857).
5) 2-Phospho-D-glycerate <=> Phosphoenolpyruvate. 2-Phospho-D-glycerate <=> Phosphoenolpyruvate + H2O (R00658, EC 4.2.1.11). Catalysed by enolase 1/2/3: eno (SynRCC307_2363).
6) Phosphoenolpyruvate <=> Pyruvate. ATP + Pyruvate <=> ADP + Phosphoenolpyruvate (R00200, EC 2.7.1.40). Catalysed by pyruvate kinase: pykF (SynRCC307_1399).

UDP-MurNAc biosynthesis, Fru-6P => UDP-MurNAc (module M00995, complete in this genome):
1) D-Fructose 6-phosphate <=> D-Glucosamine 6-phosphate. L-Glutamine + D-Fructose 6-phosphate <=> L-Glutamate + D-Glucosamine 6-phosphate (R00768, EC 2.6.1.16). Catalysed by glutamine---fructose-6-phosphate transaminase (isomerizing): glmS (SynRCC307_0134).
2) D-Glucosamine 6-phosphate <=> alpha-D-Glucosamine 1-phosphate. alpha-D-Glucosamine 1-phosphate <=> D-Glucosamine 6-phosphate (R02060, EC 5.4.2.10). Catalysed by phosphoglucosamine mutase: SynRCC307_2219.
3) alpha-D-Glucosamine 1-phosphate <=> N-Acetyl-alpha-D-glucosamine 1-phosphate. Acetyl-CoA + alpha-D-Glucosamine 1-phosphate <=> CoA + N-Acetyl-alpha-D-glucosamine 1-phosphate (R05332, EC 2.3.1.157). Catalysed by bifunctional UDP-N-acetylglucosamine pyrophosphorylase / glucosamine-1-phosphate N-acetyltransferase: glmU (SynRCC307_1148).
4) N-Acetyl-alpha-D-glucosamine 1-phosphate <=> UDP-N-acetyl-alpha-D-glucosamine. UTP + N-Acetyl-alpha-D-glucosamine 1-phosphate <=> Diphosphate + UDP-N-acetyl-alpha-D-glucosamine (R00416, EC 2.7.7.23). Catalysed by bifunctional UDP-N-acetylglucosamine pyrophosphorylase / glucosamine-1-phosphate N-acetyltransferase: glmU.
5) UDP-N-acetyl-alpha-D-glucosamine <=> UDP-N-acetyl-3-(1-carboxyvinyl)-D-glucosamine. Phosphoenolpyruvate + UDP-N-acetyl-alpha-D-glucosamine <=> UDP-N-acetyl-3-(1-carboxyvinyl)-D-glucosamine + Orthophosphate (R00660, EC 2.5.1.7). Catalysed by UDP-N-acetylglucosamine 1-carboxyvinyltransferase: murA (SynRCC307_0612).
6) UDP-N-acetyl-3-(1-carboxyvinyl)-D-glucosamine <=> UDP-N-acetylmuramate. UDP-N-acetylmuramate + NAD+ <=> UDP-N-acetyl-3-(1-carboxyvinyl)-D-glucosamine + NADH + H+ (R03191, EC 1.3.1.98). Catalysed by UDP-N-acetylmuramate dehydrogenase: murB (SynRCC307_0026). Alternatively: UDP-N-acetylmuramate + NADP+ <=> UDP-N-acetyl-3-(1-carboxyvinyl)-D-glucosamine + NADPH + H+ (R03192, EC 1.3.1.98). Catalysed by UDP-N-acetylmuramate dehydrogenase: murB.

Threonine biosynthesis, aspartate => homoserine => threonine (module M00018, complete in this genome):
1) L-Aspartate <=> 4-Phospho-L-aspartate. Reaction R00480 (lysC), as in step 1 of module M00527.
2) 4-Phospho-L-aspartate <=> L-Aspartate 4-semialdehyde. Reaction R02291 (asd), as in step 2 of module M00527.
3) L-Aspartate 4-semialdehyde <=> L-Homoserine. L-Homoserine + NAD+ <=> L-Aspartate 4-semialdehyde + NADH + H+ (R01773, EC 1.1.1.3). Catalysed by homoserine dehydrogenase: thrA (SynRCC307_0723). Alternatively: L-Homoserine + NADP+ <=> L-Aspartate 4-semialdehyde + NADPH + H+ (R01775, EC 1.1.1.3). Catalysed by homoserine dehydrogenase: thrA.
4) L-Homoserine <=> O-Phospho-L-homoserine. ATP + L-Homoserine <=> ADP + O-Phospho-L-homoserine (R01771, EC 2.7.1.39). Catalysed by homoserine kinase: thrB (SynRCC307_0943).
5) O-Phospho-L-homoserine <=> L-Threonine. O-Phospho-L-homoserine + H2O <=> L-Threonine + Orthophosphate (R01466, EC 4.2.3.1). Catalysed by threonine synthase: thrC (SynRCC307_1491), thrC (SynRCC307_2535).

Ornithine biosynthesis, glutamate => ornithine (module M00028, complete in this genome):
1) L-Glutamate <=> N-Acetyl-L-glutamate. Acetyl-CoA + L-Glutamate <=> CoA + N-Acetyl-L-glutamate (R00259, EC 2.3.1.1). Catalysed by glutamate N-acetyltransferase / amino-acid N-acetyltransferase: argJ (SynRCC307_2373).
2) N-Acetyl-L-glutamate <=> N-Acetyl-L-glutamate 5-phosphate. ATP + N-Acetyl-L-glutamate <=> ADP + N-Acetyl-L-glutamate 5-phosphate (R02649, EC 2.7.2.8). Catalysed by acetylglutamate kinase: argB (SynRCC307_0886).
3) N-Acetyl-L-glutamate 5-phosphate <=> N-Acetyl-L-glutamate 5-semialdehyde. N-Acetyl-L-glutamate 5-semialdehyde + Orthophosphate + NADP+ <=> N-Acetyl-L-glutamate 5-phosphate + NADPH + H+ (R03443, EC 1.2.1.38). Catalysed by N-acetyl-gamma-glutamyl-phosphate reductase: argC (SynRCC307_1353).
4) N-Acetyl-L-glutamate 5-semialdehyde <=> N-Acetylornithine. N-Acetylornithine + 2-Oxoglutarate <=> N-Acetyl-L-glutamate 5-semialdehyde + L-Glutamate (R02283, EC 2.6.1.11). Catalysed by acetylornithine/N-succinyldiaminopimelate aminotransferase: argD (SynRCC307_0611).
5) N-Acetylornithine <=> L-Ornithine. N-Acetylornithine + L-Glutamate <=> L-Ornithine + N-Acetyl-L-glutamate (R02282, EC 2.3.1.35). Catalysed by glutamate N-acetyltransferase / amino-acid N-acetyltransferase: argJ.

Guanine ribonucleotide biosynthesis, IMP => GDP,GTP (module M00050, complete in this genome):
1) IMP <=> Xanthosine 5'-phosphate. IMP + NAD+ + H2O <=> Xanthosine 5'-phosphate + NADH + H+ (R01130, EC 1.1.1.205). Catalysed by IMP dehydrogenase: guaB (SynRCC307_0739).
2) Xanthosine 5'-phosphate <=> GMP. ATP + Xanthosine 5'-phosphate + Ammonia <=> AMP + Diphosphate + GMP (R01230, EC 6.3.5.2). Catalysed by GMP synthase (glutamine-hydrolysing): guaA (SynRCC307_0049). Alternatively: ATP + Xanthosine 5'-phosphate + L-Glutamine + H2O <=> AMP + Diphosphate + GMP + L-Glutamate (R01231, EC 6.3.5.2). Catalysed by GMP synthase (glutamine-hydrolysing): guaA.
3) GMP <=> GDP. ATP + GMP <=> ADP + GDP (R00332, EC 2.7.4.8). Catalysed by guanylate kinase: gmk (SynRCC307_0708).
4) GDP <=> GTP. ATP + GDP <=> ADP + GTP (R00330, EC 2.7.4.6). Catalysed by nucleoside-diphosphate kinase: ndk (SynRCC307_2377).

Pyrimidine ribonucleotide biosynthesis, UMP => UDP/UTP,CDP/CTP (module M00052, complete in this genome):
1) UMP <=> UDP. ATP + UMP <=> ADP + UDP (R00158, EC 2.7.4.22). Catalysed by uridylate kinase: pyrH (SynRCC307_0859).
2) UDP <=> UTP. ATP + UDP <=> ADP + UTP (R00156, EC 2.7.4.6). Catalysed by nucleoside-diphosphate kinase: ndk.
3) UTP <=> CTP. ATP + UTP + Ammonia <=> ADP + Orthophosphate + CTP (R00571, EC 6.3.4.2). Catalysed by CTP synthase: pyrG (SynRCC307_2442). Alternatively: ATP + UTP + L-Glutamine + H2O <=> ADP + Orthophosphate + CTP + L-Glutamate (R00573, EC 6.3.4.2). Catalysed by CTP synthase: pyrG.
4) CTP <=> CDP. ATP + CDP <=> ADP + CTP (R00570, EC 2.7.4.6). Catalysed by nucleoside-diphosphate kinase: ndk.

NAD biosynthesis, aspartate => quinolinate => NAD (module M00115, complete in this genome):
1) L-Aspartate <=> Iminoaspartate. L-Aspartate + Oxygen <=> Iminoaspartate + Hydrogen peroxide (R00481, EC 1.4.3.16). Catalysed by L-aspartate oxidase: nadB (SynRCC307_0303).
2) Iminoaspartate <=> Quinolinate. Quinolinate + 2 H2O + Orthophosphate <=> Iminoaspartate + Glycerone phosphate (R04292, EC 2.5.1.72). Catalysed by quinolinate synthase: nadA (SynRCC307_1430).
3) Quinolinate <=> Nicotinate D-ribonucleotide. Nicotinate D-ribonucleotide + Diphosphate + CO2 <=> Quinolinate + 5-Phospho-alpha-D-ribose 1-diphosphate (R03348, EC 2.4.2.19). Catalysed by nicotinate-nucleotide pyrophosphorylase (carboxylating): nadC (SynRCC307_2240).
4) Nicotinate D-ribonucleotide <=> Deamino-NAD+. ATP + Nicotinate D-ribonucleotide <=> Diphosphate + Deamino-NAD+ (R03005, EC 2.7.7.18). Catalysed by nicotinate-nucleotide adenylyltransferase: nadD (SynRCC307_1869).
5) Deamino-NAD+ <=> NAD+. ATP + Deamino-NAD+ + L-Glutamine + H2O <=> AMP + Diphosphate + NAD+ + L-Glutamate (R00257, EC 6.3.5.1). Catalysed by NAD+ synthase (glutamine-hydrolysing): nadE (SynRCC307_1870).

Coenzyme A biosynthesis, pantothenate => CoA (module M00120, complete in this genome):
1) Pantothenate <=> D-4'-Phosphopantothenate. ATP + Pantothenate <=> ADP + D-4'-Phosphopantothenate (R03018, EC 2.7.1.33). Catalysed by type III pantothenate kinase: SynRCC307_0391.
2) D-4'-Phosphopantothenate <=> (R)-4'-Phosphopantothenoyl-L-cysteine. CTP + D-4'-Phosphopantothenate + L-Cysteine <=> CMP + Diphosphate + (R)-4'-Phosphopantothenoyl-L-cysteine (R04231, EC 6.3.2.5). Catalysed by phosphopantothenoylcysteine decarboxylase / phosphopantothenate---cysteine ligase: dfp (SynRCC307_2197).
3) (R)-4'-Phosphopantothenoyl-L-cysteine <=> Pantetheine 4'-phosphate. (R)-4'-Phosphopantothenoyl-L-cysteine <=> Pantetheine 4'-phosphate + CO2 (R03269, EC 4.1.1.36). Catalysed by phosphopantothenoylcysteine decarboxylase / phosphopantothenate---cysteine ligase: dfp.
4) Pantetheine 4'-phosphate <=> Dephospho-CoA. ATP + Pantetheine 4'-phosphate <=> Diphosphate + Dephospho-CoA (R03035, EC 2.7.7.3). Catalysed by pantetheine-phosphate adenylyltransferase: coaD (SynRCC307_1196).
5) Dephospho-CoA <=> CoA. ATP + Dephospho-CoA <=> ADP + CoA (R00130, EC 2.7.1.24). Catalysed by dephospho-CoA kinase: coaE (SynRCC307_2374).

Biotin biosynthesis, pimeloyl-ACP/CoA => biotin (module M00123, complete in this genome):
1) Pimeloyl-[acyl-carrier protein] <=> 8-Amino-7-oxononanoate. Pimeloyl-[acyl-carrier protein] + L-Alanine <=> 8-Amino-7-oxononanoate + Acyl-carrier protein + CO2 (R10124, EC 2.3.1.47). Catalysed by 8-amino-7-oxononanoate synthase: bioF (SynRCC307_1924).
2) New starting compound: Pimeloyl-CoA <=> 8-Amino-7-oxononanoate. Pimeloyl-CoA + L-Alanine <=> 8-Amino-7-oxononanoate + CoA + CO2 (R03210, EC 2.3.1.47). Catalysed by 8-amino-7-oxononanoate synthase: bioF.
3) 8-Amino-7-oxononanoate <=> 7,8-Diaminononanoate. S-Adenosyl-L-methionine + 8-Amino-7-oxononanoate <=> S-Adenosyl-4-methylthio-2-oxobutanoate + 7,8-Diaminononanoate (R03231, EC 2.6.1.62). Catalysed by adenosylmethionine---8-amino-7-oxononanoate aminotransferase: bioA (SynRCC307_1941).
4) 7,8-Diaminononanoate <=> Dethiobiotin. ATP + 7,8-Diaminononanoate + CO2 <=> ADP + Orthophosphate + Dethiobiotin (R03182, EC 6.3.3.3). Catalysed by dethiobiotin synthetase: bioD (SynRCC307_1927).
5) Dethiobiotin <=> Biotin. Dethiobiotin + Sulfur donor + 2 S-Adenosyl-L-methionine + 2 e- + 2 H+ <=> Biotin + 2 L-Methionine + 2 5'-Deoxyadenosine (R01078, EC 2.8.1.6). Catalysed by biotin synthase: bioB (SynRCC307_0793).

Molybdenum cofactor biosynthesis, GTP => molybdenum cofactor (module M00880, complete in this genome):
1) GTP <=> (8S)-3',8-Cyclo-7,8-dihydroguanosine 5'-triphosphate. GTP + S-Adenosyl-L-methionine + Reduced acceptor <=> (8S)-3',8-Cyclo-7,8-dihydroguanosine 5'-triphosphate + 5'-Deoxyadenosine + L-Methionine + Acceptor (R09394, EC 4.1.99.22). Catalysed by GTP 3',8-cyclase: moaA (SynRCC307_2492).
2) (8S)-3',8-Cyclo-7,8-dihydroguanosine 5'-triphosphate <=> Precursor Z. (8S)-3',8-Cyclo-7,8-dihydroguanosine 5'-triphosphate + H2O <=> Precursor Z + Diphosphate (R11372, EC 4.6.1.17). Catalysed by cyclic pyranopterin monophosphate synthase: moaC (SynRCC307_2500).
3) Precursor Z <=> Molybdopterin. Precursor Z + 2 Thiocarboxy-[sulfur-carrier protein] <=> Molybdopterin + 2 Sulfur-carrier protein (R09395, EC 2.8.1.12). Catalysed by molybdopterin synthase catalytic subunit: moaE (SynRCC307_2498).
4) Molybdopterin <=> Adenylated molybdopterin. ATP + Molybdopterin <=> Diphosphate + Adenylated molybdopterin (R09726, EC 2.7.7.75). Catalysed by molybdopterin adenylyltransferase: moaB (SynRCC307_2496).
5) Adenylated molybdopterin <=> Molybdoenzyme molybdenum cofactor. Adenylated molybdopterin + Molybdate <=> Molybdoenzyme molybdenum cofactor + AMP + H2O (R09735, EC 2.10.1.1). Catalysed by molybdopterin molybdotransferase: moeA (SynRCC307_2499).

Adenine ribonucleotide biosynthesis, IMP => ADP,ATP (module M00049, complete in this genome):
1) IMP <=> N6-(1,2-Dicarboxyethyl)-AMP. GTP + IMP + L-Aspartate <=> GDP + Orthophosphate + N6-(1,2-Dicarboxyethyl)-AMP (R01135, EC 6.3.4.4). Catalysed by adenylosuccinate synthase: purA (SynRCC307_0879).
2) N6-(1,2-Dicarboxyethyl)-AMP <=> AMP. N6-(1,2-Dicarboxyethyl)-AMP <=> Fumarate + AMP (R01083, EC 4.3.2.2). Catalysed by adenylosuccinate lyase: purB.
3) AMP <=> ADP. ATP + AMP <=> 2 ADP (R00127, EC 2.7.4.3). Catalysed by adenylate kinase: adk (SynRCC307_2135).
4) ADP <=> ATP. ATP + NDP <=> ADP + Nucleoside triphosphate (R00331, EC 2.7.4.6). Catalysed by nucleoside-diphosphate kinase: ndk.

Polyamine biosynthesis, arginine => agmatine => putrescine => spermidine (module M00133, complete in this genome):
1) L-Arginine <=> Agmatine. L-Arginine <=> Agmatine + CO2 (R00566, EC 4.1.1.19). Catalysed by arginine decarboxylase: speA (SynRCC307_2378).
2) Agmatine <=> Putrescine. Agmatine + H2O <=> Putrescine + Urea (R01157, EC 3.5.3.11). Catalysed by agmatinase: speB (SynRCC307_2435), speB (SynRCC307_2478).
3) New starting compound: S-Adenosyl-L-methionine <=> S-Adenosylmethioninamine. S-Adenosyl-L-methionine + H+ <=> S-Adenosylmethioninamine + CO2 (R00178, EC 4.1.1.50). Catalysed by S-adenosylmethionine decarboxylase: speH (SynRCC307_2094).
4) S-Adenosylmethioninamine + Putrescine <=> Spermidine. S-Adenosylmethioninamine + Putrescine <=> 5'-Methylthioadenosine + Spermidine (R01920, EC 2.5.1.16). Catalysed by spermidine synthase: speE (SynRCC307_2434).

CMP-KDO biosynthesis, ribulose-5P => CMP-KDO (module M00063, complete in this genome):
1) D-Ribulose 5-phosphate <=> D-Arabinose 5-phosphate. D-Arabinose 5-phosphate <=> D-Ribulose 5-phosphate (R01530, EC 5.3.1.13). Catalysed by arabinose-5-phosphate isomerase: kpsF (SynRCC307_0284).
2) D-Arabinose 5-phosphate <=> 3-Deoxy-D-manno-octulosonate 8-phosphate. 3-Deoxy-D-manno-octulosonate 8-phosphate + Orthophosphate <=> Phosphoenolpyruvate + D-Arabinose 5-phosphate + H2O (R03254, EC 2.5.1.55). Catalysed by 2-dehydro-3-deoxyphosphooctonate aldolase (KDO 8-P synthase): kdsA (SynRCC307_0285).
3) 3-Deoxy-D-manno-octulosonate 8-phosphate <=> 3-Deoxy-D-manno-octulosonate. 3-Deoxy-D-manno-octulosonate 8-phosphate + H2O <=> 3-Deoxy-D-manno-octulosonate + Orthophosphate (R03350, EC 3.1.3.45). Catalysed by 3-deoxy-D-manno-octulosonate 8-phosphate phosphatase (KDO 8-P phosphatase): SynRCC307_0286.
4) 3-Deoxy-D-manno-octulosonate <=> CMP-3-deoxy-D-manno-octulosonate. CTP + 3-Deoxy-D-manno-octulosonate <=> Diphosphate + CMP-3-deoxy-D-manno-octulosonate (R03351, EC 2.7.7.38). Catalysed by 3-deoxy-manno-octulosonate cytidylyltransferase (CMP-KDO synthetase): kdsB (SynRCC307_0287).

Assimilatory sulfate reduction, sulfate => H2S (module M00176, complete in this genome):
1) Sulfate <=> Adenylyl sulfate. ATP + Sulfate <=> Diphosphate + Adenylyl sulfate (R00529, EC 2.7.7.4). Catalysed by sulfate adenylyltransferase: cysD (SynRCC307_2194).
2) Adenylyl sulfate <=> 3'-Phosphoadenylyl sulfate. ATP + Adenylyl sulfate <=> ADP + 3'-Phosphoadenylyl sulfate (R00509, EC 2.7.1.25). Catalysed by adenylylsulfate kinase: cysC (SynRCC307_2267).
3) 3'-Phosphoadenylyl sulfate <=> Sulfite. Thioredoxin + 3'-Phosphoadenylyl sulfate <=> Thioredoxin disulfide + Sulfite + Adenosine 3',5'-bisphosphate (R02021, EC 1.8.4.8). Catalysed by phosphoadenosine phosphosulfate reductase: cysH (SynRCC307_0390).
4) Sulfite <=> Hydrogen sulfide. Hydrogen sulfide + 6 Oxidized ferredoxin + 3 H2O <=> Sulfite + 6 Reduced ferredoxin + 6 H+ (R00859, EC 1.8.7.1). Catalysed by sulfite reductase (ferredoxin): sir (SynRCC307_1269).

Glycine cleavage system (module M00621, complete in this genome):
1) Glycine + Lipoylprotein <=> [Protein]-S8-aminomethyldihydrolipoyllysine + CO2 (R03425, EC 1.4.4.2). Catalysed by glycine cleavage system P protein (glycine dehydrogenase): gcvP (SynRCC307_2390).
2) [Protein]-S8-aminomethyldihydrolipoyllysine + Tetrahydrofolate <=> Dihydrolipoylprotein + 5,10-Methylenetetrahydrofolate + Ammonia (R04125, EC 2.1.2.10). Catalysed by glycine cleavage system T protein (aminomethyltransferase): gcvT (SynRCC307_2437).
3) Dihydrolipoylprotein <=> Lipoylprotein. Dihydrolipoylprotein + NAD+ <=> Lipoylprotein + NADH + H+ (R03815, EC 1.8.1.4). Catalysed by dihydrolipoyl dehydrogenase: lpdA (SynRCC307_0615).
4) From the substrate of step 2: Glycine + Tetrahydrofolate <=> Ammonia + 5,10-Methylenetetrahydrofolate. Glycine + Tetrahydrofolate + NAD+ <=> 5,10-Methylenetetrahydrofolate + Ammonia + CO2 + NADH + H+ (R01221, EC 1.4.1.27). Catalysed by glycine cleavage system P protein (glycine dehydrogenase): gcvP; dihydrolipoyl dehydrogenase: lpdA; glycine cleavage system T protein (aminomethyltransferase): gcvT; glycine cleavage system H protein: gcvH (SynRCC307_2391).

Leucine biosynthesis, 2-oxoisovalerate => 2-oxoisocaproate (module M00432, complete in this genome):
1) 3-Methyl-2-oxobutanoic acid + Acetyl-CoA <=> alpha-Isopropylmalate. alpha-Isopropylmalate + CoA <=> Acetyl-CoA + 3-Methyl-2-oxobutanoic acid + H2O (R01213, EC 2.3.3.13). Catalysed by 2-isopropylmalate synthase: leuA (SynRCC307_0746).
2) alpha-Isopropylmalate => (2R,3S)-3-Isopropylmalate. alpha-Isopropylmalate <=> 2-Isopropylmaleate + H2O (R03968, EC 4.2.1.33). Catalysed by 3-isopropylmalate/(R)-2-methylmalate dehydratase large subunit: leuC (SynRCC307_2331); 3-isopropylmalate/(R)-2-methylmalate dehydratase small subunit: leuD (SynRCC307_2332). Then: (2R,3S)-3-Isopropylmalate <=> 2-Isopropylmaleate + H2O (R04001, EC 4.2.1.33). Catalysed by 3-isopropylmalate/(R)-2-methylmalate dehydratase large subunit: leuC; 3-isopropylmalate/(R)-2-methylmalate dehydratase small subunit: leuD.
3) (2R,3S)-3-Isopropylmalate <=> 4-Methyl-2-oxopentanoate. (2R,3S)-3-Isopropylmalate + NAD+ <=> (2S)-2-Isopropyl-3-oxosuccinate + NADH + H+ (R04426, EC 1.1.1.85). Catalysed by 3-isopropylmalate dehydrogenase: leuB (SynRCC307_0997). Then: 4-Methyl-2-oxopentanoate + CO2 <=> (2S)-2-Isopropyl-3-oxosuccinate (R01652). Non-enzymatic.

Fatty acid biosynthesis, initiation (module M00082, complete in this genome):
1) Acetyl-CoA <=> Malonyl-CoA. ATP + Acetyl-CoA + HCO3- <=> ADP + Orthophosphate + Malonyl-CoA (R00742, EC 6.4.1.2). Catalysed by acetyl-CoA carboxylase, biotin carboxylase subunit: accC (SynRCC307_0341); acetyl-CoA carboxylase carboxyl transferase subunit alpha: accA (SynRCC307_1584); acetyl-CoA carboxylase carboxyl transferase subunit beta: accD (SynRCC307_0993); acetyl-CoA carboxylase biotin carboxyl carrier protein: accB (SynRCC307_0032).
2) Malonyl-CoA <=> Malonyl-[acyl-carrier protein]. Malonyl-CoA + Acyl-carrier protein <=> CoA + Malonyl-[acyl-carrier protein] (R01626, EC 2.3.1.39). Catalysed by [acyl-carrier-protein] S-malonyltransferase: fabD (SynRCC307_0247).
3) From the substrate of step 1: Acetyl-CoA <=> Acetyl-[acyl-carrier protein]. Reaction R01624. No gene is listed for this step.
4) Acetyl-[acyl-carrier protein] + Malonyl-[acyl-carrier protein] <=> Acetoacetyl-[acp]. Reaction R04355 (fabF), as in step 1 of module M00083.
- Alternative to steps 3-4: Acetyl-CoA + Malonyl-[acyl-carrier protein] <=> Acetoacetyl-[acp]. Acetyl-CoA + Malonyl-[acyl-carrier protein] <=> Acetoacetyl-[acp] + CoA + CO2 (R10707, EC 2.3.1.180). Catalysed by 3-oxoacyl-[acyl-carrier-protein] synthase III: fabF (SynRCC307_0194), fabH (SynRCC307_0248).

dTDP-L-Rha biosynthesis, Glc-1P => dTDP-L-Rha (module M00793, complete in this genome):
1) D-Glucose 1-phosphate <=> dTDP-glucose. dTTP + D-Glucose 1-phosphate <=> Diphosphate + dTDP-glucose (R02328, EC 2.7.7.24). Catalysed by glucose-1-phosphate thymidylyltransferase: rmlA (SynRCC307_0081).
2) dTDP-glucose <=> dTDP-4-oxo-6-deoxy-D-glucose. dTDP-glucose <=> dTDP-4-oxo-6-deoxy-D-glucose + H2O (R06513, EC 4.2.1.46). Catalysed by dTDP-glucose 4,6-dehydratase: rfbB (SynRCC307_0084).
3) dTDP-4-oxo-6-deoxy-D-glucose <=> dTDP-4-dehydro-beta-L-rhamnose (R06514, EC 5.1.3.13). Catalysed by dTDP-4-dehydrorhamnose 3,5-epimerase: rfbC (SynRCC307_0082).
4) dTDP-4-dehydro-beta-L-rhamnose <=> dTDP-L-rhamnose. dTDP-L-rhamnose + NADP+ <=> dTDP-4-dehydro-beta-L-rhamnose + NADPH + H+ (R02777, EC 1.1.1.133). Catalysed by dTDP-4-dehydrorhamnose reductase: rfbD (SynRCC307_0083).

Glycogen biosynthesis, glucose-1P => glycogen/starch (module M00854, complete in this genome):
1) D-Glucose 1-phosphate <=> UDP-glucose. UTP + D-Glucose 1-phosphate <=> Diphosphate + UDP-glucose (R00289, EC 2.7.7.9). Catalysed by UTP---glucose-1-phosphate uridylyltransferase: SynRCC307_0228.
2) UDP-glucose <=> Amylose. Reaction R00292. No gene is listed for this step.
3) From the substrate of step 1: D-Glucose 1-phosphate <=> ADP-glucose. ATP + D-Glucose 1-phosphate <=> Diphosphate + ADP-glucose (R00948, EC 2.7.7.27). Catalysed by glucose-1-phosphate adenylyltransferase: glgC (SynRCC307_1253).
4) ADP-glucose <=> Amylose. ADP-glucose + Amylose <=> ADP + Amylose (R02421, EC 2.4.1.21). Catalysed by starch synthase: glgA (SynRCC307_1144).
5) Amylose <=> Starch (R02110, EC 2.4.1.18). Catalysed by 1,4-alpha-glucan branching enzyme: SynRCC307_0920; 1,4-alpha-glucan branching enzyme: SynRCC307_0745.

Lipoic acid biosynthesis, plants and bacteria, octanoyl-ACP => dihydrolipoyl-E2/H (module M00881, complete in this genome):
1) Octanoyl-[acp] <=> [Lipoyl-carrier protein E2]-N6-octanoyl-L-lysine. Octanoyl-[acp] + Lipoyl-carrier protein E2 <=> [Lipoyl-carrier protein E2]-N6-octanoyl-L-lysine + Acyl-carrier protein (R12427, EC 2.3.1.181). Catalysed by lipoyl(octanoyl) transferase: lipB (SynRCC307_1797).
2) [Lipoyl-carrier protein E2]-N6-octanoyl-L-lysine <=> Enzyme N6-(dihydrolipoyl)lysine. [Lipoyl-carrier protein E2]-N6-octanoyl-L-lysine + [Fe-S] cluster scaffold protein carrying a [4Fe-4S]2+ cluster + 2 S-Adenosyl-L-methionine + 2 Reduced [2Fe-2S] ferredoxin + 8 H+ <=> Enzyme N6-(dihydrolipoyl)lysine + [Fe-S] cluster scaffold protein + 2 Hydrogen sulfide + 4 Fe2+ + 2 L-Methionine + 2 5'-Deoxyadenosine + 2 Oxidized [2Fe-2S] ferredoxin (R12423, EC 2.8.1.8). Catalysed by lipoyl synthase: lipA (SynRCC307_0800), SynRCC307_2162.
3) From the substrate of step 1: Octanoyl-[acp] <=> [Glycine cleavage system H]-N6-octanoyl-L-lysine. Octanoyl-[acp] + Glycine cleavage system H <=> [Glycine cleavage system H]-N6-octanoyl-L-lysine + Acyl-carrier protein (R12428, EC 2.3.1.181). Catalysed by lipoyl(octanoyl) transferase: lipB.
4) [Glycine cleavage system H]-N6-octanoyl-L-lysine <=> Dihydrolipoylprotein. [Glycine cleavage system H]-N6-octanoyl-L-lysine + [Fe-S] cluster scaffold protein carrying a [4Fe-4S]2+ cluster + 2 S-Adenosyl-L-methionine + 2 Reduced [2Fe-2S] ferredoxin + 8 H+ <=> Dihydrolipoylprotein + [Fe-S] cluster scaffold protein + 2 Hydrogen sulfide + 4 Fe2+ + 2 L-Methionine + 2 5'-Deoxyadenosine + 2 Oxidized [2Fe-2S] ferredoxin (R12424, EC 2.8.1.8). Catalysed by lipoyl synthase: lipA, SynRCC307_2162.

Zeaxanthin biosynthesis, lycopene => beta-carotene => zeaxanthin (module M01045, complete in this genome):
1) Lycopene <=> gamma-Carotene (R05341, EC 5.5.1.19). Catalysed by lycopene beta-cyclase: crtL (SynRCC307_0743).
2) gamma-Carotene <=> beta-Carotene (R03824, EC 5.5.1.19). Catalysed by lycopene beta-cyclase: crtL.
3) beta-Carotene => beta-Cryptoxanthin. beta-Carotene + 2 Reduced ferredoxin + H+ + Oxygen <=> beta-Cryptoxanthin + 2 Oxidized ferredoxin + H2O (R07558, EC 1.14.13.-). Catalysed by beta-carotene hydroxylase: crtR (SynRCC307_2209).
4) beta-Cryptoxanthin => Zeaxanthin. beta-Cryptoxanthin + 2 Reduced ferredoxin + H+ + Oxygen <=> Zeaxanthin + 2 Oxidized ferredoxin + H2O (R07559, EC 1.14.13.-). Catalysed by beta-carotene hydroxylase: crtR.

Proline biosynthesis, glutamate => proline (module M00015, complete in this genome):
1) L-Glutamate <=> L-Glutamyl 5-phosphate. ATP + L-Glutamate <=> ADP + L-Glutamyl 5-phosphate (R00239, EC 2.7.2.11). Catalysed by glutamate 5-kinase: proB (SynRCC307_0999).
2) L-Glutamyl 5-phosphate <=> L-Glutamate 5-semialdehyde. L-Glutamate 5-semialdehyde + Orthophosphate + NADP+ <=> L-Glutamyl 5-phosphate + NADPH + H+ (R03313, EC 1.2.1.41). Catalysed by glutamate-5-semialdehyde dehydrogenase: proA (SynRCC307_0926).
3) L-Glutamate 5-semialdehyde <=> (S)-1-Pyrroline-5-carboxylate. L-Glutamate 5-semialdehyde <=> (S)-1-Pyrroline-5-carboxylate + H2O (R03314). Non-enzymatic.
4) (S)-1-Pyrroline-5-carboxylate <=> L-Proline. L-Proline + NADP+ <=> (S)-1-Pyrroline-5-carboxylate + NADPH + H+ (R01251, EC 1.5.1.2). Catalysed by pyrroline-5-carboxylate reductase: proC (SynRCC307_0471).

UDP-Glc biosynthesis, Glc => UDP-Glc (module M00549, complete in this genome):
1) alpha-D-Glucose <=> alpha-D-Glucose 6-phosphate. ATP + alpha-D-Glucose <=> ADP + alpha-D-Glucose 6-phosphate (R01786, EC 2.7.1.2). Catalysed by glucokinase: glk (SynRCC307_0944); glucokinase: SynRCC307_0925.
2) alpha-D-Glucose 6-phosphate <=> D-Glucose 1-phosphate. D-Glucose 1-phosphate <=> alpha-D-Glucose 6-phosphate (R00959, EC 5.4.2.2). Catalysed by phosphoglucomutase: pmg (SynRCC307_0402).
3) D-Glucose 1-phosphate <=> UDP-glucose. Reaction R00289 (SynRCC307_0228), as in step 1 of module M00854.

Arginine biosynthesis, ornithine => arginine (module M00844, complete in this genome):
1) Carbamoyl phosphate + L-Ornithine <=> L-Citrulline. Carbamoyl phosphate + L-Ornithine <=> Orthophosphate + L-Citrulline (R01398, EC 2.1.3.3). Catalysed by ornithine carbamoyltransferase: argF (SynRCC307_1755).
2) L-Citrulline + L-Aspartate <=> N-(L-Arginino)succinate. ATP + L-Citrulline + L-Aspartate <=> AMP + Diphosphate + N-(L-Arginino)succinate (R01954, EC 6.3.4.5). Catalysed by argininosuccinate synthase: argG (SynRCC307_2522).
3) N-(L-Arginino)succinate <=> L-Arginine + Fumarate. N-(L-Arginino)succinate <=> Fumarate + L-Arginine (R01086, EC 4.3.2.1). Catalysed by argininosuccinate lyase: argH (SynRCC307_0013).

Sulfoquinovosyldiacylglycerol (SQDG) biosynthesis, glucose-1P => SQDG (module M01048, complete in this genome):
1) D-Glucose 1-phosphate <=> UDP-glucose. Reaction R00289 (SynRCC307_0228), as in step 1 of module M00854.
2) UDP-glucose <=> UDP-6-sulfoquinovose. UDP-glucose + Sulfite <=> UDP-6-sulfoquinovose + H2O (R05775, EC 3.13.1.1). Catalysed by UDP-sulfoquinovose synthase: SynRCC307_0054, SynRCC307_0204.
3) UDP-6-sulfoquinovose + 1,2-Diacyl-sn-glycerol <=> Sulfoquinovosyldiacylglycerol. UDP-6-sulfoquinovose + 1,2-Diacyl-sn-glycerol <=> Sulfoquinovosyldiacylglycerol + UDP (R06867). Catalysed by sulfoquinovosyltransferase: Glycosyltransferase of family GT4 (SynRCC307_0053).

Cysteine biosynthesis, serine => cysteine (module M00021, complete in this genome):
1) L-Serine <=> O-Acetyl-L-serine. L-Serine + Acetyl-CoA <=> O-Acetyl-L-serine + CoA (R00586, EC 2.3.1.30). Catalysed by serine O-acetyltransferase: cysE (SynRCC307_0087).
2) O-Acetyl-L-serine + Hydrogen sulfide <=> L-Cysteine. O-Acetyl-L-serine + Hydrogen sulfide <=> L-Cysteine + Acetate (R00897, EC 2.5.1.47). Catalysed by cysteine synthase: cysK (SynRCC307_0121), cysK (SynRCC307_0267).

Assimilatory nitrate reduction, nitrate => ammonia (module M00531, complete in this genome):
1) Nitrate <=> Nitrite. Nitrite + H2O + 2 Oxidized ferredoxin <=> Nitrate + 2 Reduced ferredoxin (R00791, EC 1.7.7.2). Catalysed by ferredoxin-nitrate reductase: narB (SynRCC307_2489).
2) Nitrite <=> Ammonia. Ammonia + 2 H2O + 6 Oxidized ferredoxin <=> Nitrite + 6 Reduced ferredoxin + 6 H+ (R00790, EC 1.7.7.1). Catalysed by ferredoxin-nitrite reductase: nirA (SynRCC307_2482).

GDP-L-Fuc biosynthesis, GDP-Man => GDP-L-Fuc (module M01016, complete in this genome):
1) GDP-mannose <=> GDP-4-dehydro-6-deoxy-D-mannose. GDP-mannose <=> GDP-4-dehydro-6-deoxy-D-mannose + H2O (R00888, EC 4.2.1.47). Catalysed by GDPmannose 4,6-dehydratase: gmd (SynRCC307_0217).
2) GDP-4-dehydro-6-deoxy-D-mannose <=> GDP-L-fucose. GDP-L-fucose + NADP+ <=> GDP-4-dehydro-6-deoxy-D-mannose + NADPH + H+ (R05692, EC 1.1.1.271). Catalysed by GDP-L-fucose synthase: wcaG (SynRCC307_0218).

UDP-GlcA/GalA biosynthesis, UDP-Glc => UDP-GlcA => UDP-GalA (module M00999, complete in this genome):
1) UDP-glucose <=> UDP-glucuronate. UDP-glucose + H2O + 2 NAD+ <=> UDP-glucuronate + 2 NADH + 2 H+ (R00286, EC 1.1.1.22). Catalysed by UDPglucose 6-dehydrogenase: ugd (SynRCC307_0187).
2) UDP-glucuronate <=> UDP-D-galacturonate (R01385, EC 5.1.3.6). Catalysed by UDP-glucuronate 4-epimerase: SynRCC307_0185.

Cobalamin biosynthesis, anaerobic, uroporphyrinogen III => sirohydrochlorin => cobyrinate a,c-diamide (module M00924, partly present):
1) Uroporphyrinogen III <=> Precorrin 2. 2 S-Adenosyl-L-methionine + Uroporphyrinogen III <=> 2 S-Adenosyl-L-homocysteine + Precorrin 2 (R03194, EC 2.1.1.107). Catalysed by uroporphyrin-III C-methyltransferase: cobA (SynRCC307_2479).
2) Precorrin 2 <=> Sirohydrochlorin. Reaction R03947. No gene is listed for this step.
3) Sirohydrochlorin <=> Cobalt-sirohydrochlorin. Sirohydrochlorin + Cobalt ion <=> Cobalt-sirohydrochlorin + 2 H+ (R05807, EC 4.99.1.3). Catalysed by sirohydrochlorin cobaltochelatase: cbiX (SynRCC307_0990).
4) Cobalt-sirohydrochlorin <=> Cobalt-factor III. Cobalt-sirohydrochlorin + S-Adenosyl-L-methionine <=> Cobalt-factor III + S-Adenosyl-L-homocysteine (R05808, EC 2.1.1.151). Catalysed by precorrin-2/cobalt-factor-2 C20-methyltransferase: cobI (SynRCC307_0460).
5) Cobalt-factor III <=> Cobalt-precorrin 4. S-Adenosyl-L-methionine + Cobalt-factor III + Reduced acceptor <=> S-Adenosyl-L-homocysteine + Cobalt-precorrin 4 + Acceptor (R11580, EC 2.1.1.272). Catalysed by cobalt-precorrin 5A hydrolase / cobalt-factor III methyltransferase / precorrin-3B C17-methyltransferase: cbiG (SynRCC307_2160).
6) Cobalt-precorrin 4 <=> Cobalt-precorrin 5A. Cobalt-precorrin 4 + S-Adenosyl-L-methionine <=> Cobalt-precorrin 5A + S-Adenosyl-L-homocysteine (R05810, EC 2.1.1.271). Catalysed by precorrin-4/cobalt-precorrin-4 C11-methyltransferase: cobM (SynRCC307_0701).
7) Cobalt-precorrin 5A <=> Cobalt-precorrin 5B. Cobalt-precorrin 5A + H2O <=> Cobalt-precorrin 5B + Acetaldehyde (R07772, EC 3.7.1.12). Catalysed by cobalt-precorrin 5A hydrolase / cobalt-factor III methyltransferase / precorrin-3B C17-methyltransferase: cbiG.
8) Cobalt-precorrin 5B <=> Cobalt-precorrin 6. Cobalt-precorrin 5B + S-Adenosyl-L-methionine <=> Cobalt-precorrin 6 + S-Adenosyl-L-homocysteine (R07773, EC 2.1.1.195). Catalysed by cobalt-precorrin-5B (C1)-methyltransferase: cbiD (SynRCC307_0048).
9) Cobalt-precorrin 6 <=> Cobalt-dihydro-precorrin 6. Cobalt-precorrin 6 + NADH + H+ <=> Cobalt-dihydro-precorrin 6 + NAD+ (R05812, EC 1.3.1.106). Catalysed by precorrin-6A/cobalt-precorrin-6A reductase: cobK (SynRCC307_0882).
10) Cobalt-dihydro-precorrin 6 <=> Cobalt-precorrin 7. Cobalt-dihydro-precorrin 6 + S-Adenosyl-L-methionine <=> Cobalt-precorrin 7 + S-Adenosyl-L-homocysteine + CO2 (R07774, EC 2.1.1.196). Catalysed by precorrin-6B C5,15-methyltransferase / cobalt-precorrin-6B C5,C15-methyltransferase: cobL (SynRCC307_1746); cobalt-precorrin-6B (C15)-methyltransferase: SynRCC307_0783.
